iPfu, Genome-scale metabolic model of Pyrococcus furiosus Strain DSM 3638 (zhanglab/GEM-iPfu): "Aromatic amino acid biosynthesis, Phenylalanine, tyrosine and tryptophan biosynthesis"
Organism: an organism or community that the file does not name
17 reactions and 17 genes.

1. Anthranilate phosphoribosyltransferase (AnPRT) (R01073), EC 2.4.2.18
   Diphosphate + N-(5-Phospho-D-ribosyl)anthranilate <=> Anthranilate + 5-Phospho-alpha-D-ribose 1-diphosphate (PRPP)  (cytosol)
   Genes: PF1710
   Evidence: PMID 28781961
   Note: "Most of PRTs have been shown to utilize Mg2+ as divalent cation for enzyme activity. However, Salmonella typhimurium and P. carotovorum AnPRT enzymes have been found to utilize other metal ions, including Mn2+ and Co2+ in addition to Mg2+, for enzyme activity."

2. Archaeal shikimate kinase (SHK Kinase) (R02412), EC 2.7.1.71
   ATP + Shikimate (SHK) => ADP + Shikimate 3-phosphate  (cytosol)
   Genes: PF1694
   Evidence: PMID 11114929, 24602988
   Note: "archaea express a novel shikimate kinase family which, in contrast to its bacterial and eukaryotic counterpart, belongs to the GHMPkinase superfamily, has been reported in Methanocaldococcus jannaschii."

3. 3-phosphoshikimate 1-carboxyvinyltransferase (EPSP synthase) (R03460), EC 2.5.1.19
   Phosphoenolpyruvate (PEP) + Shikimate 3-phosphate <=> Phosphate + 5-Enolpyruvylshikimate 3-phosphate (EPSP)  (cytosol)
   Genes: PF1699
   Evidence: PMID 24602988

4. Chorismate synthase (CS) (R01714), EC 4.2.3.5
   5-Enolpyruvylshikimate 3-phosphate (EPSP) => Phosphate + Chorismate  (cytosol)
   Genes: PF1700
   Evidence: PMID 24602988

5. Anthranilate synthase (AS), Ammonia depedent (R00985), EC 4.1.3.27
   Ammonia + Chorismate => H2O + Pyruvate (Pyr) + Anthranilate  (cytosol)
   Genes: PF1709 and PF1708
   Evidence: PMID 11237738
   Note: "significant inhibition by L-tryptophan was observed in T.kodakarensis, which is distinct from previously reported ASs."

6. Anthranilate synthase (AS), Glutamine depedent (R00986), EC 4.1.3.27
   L-Glutamine (Gln-L) + Chorismate => Pyruvate (Pyr) + L-Glutamic acid (Glu-L) + Anthranilate  (cytosol)
   Genes: PF1709 and PF1708
   Evidence: PMID 11237738
   Note: "significant inhibition by L-tryptophan was observed in T.kodakarensis, which is distinct from previously reported ASs."

7. Monofunctional and thermalstable chorismate mutase (CM) (R01715), EC 5.4.99.5
   Chorismate <=> Prephenate  (cytosol)
   Genes: PF1701
   Evidence: PMID 9665711, 24602988

8. Monofunctional and thermalstable prephenate dehydratase (PDT) (R01373), EC 4.2.1.51
   Prephenate <=> H2O + CO2 + Phenylpyruvate  (cytosol)
   Genes: PF0291
   Evidence: PMID 17115705

9. Shikimate 5-dehydrogenase (SDH) (R02413), EC 1.1.1.25
   NADP + Shikimate (SHK) <=> NADPH + Proton (H+) + 3-Dehydroshikimate  (cytosol)
   Genes: PF1693
   Evidence: PMID 12906831

10. Archaeal 3-dehydroquinate dehydratase (DHQase) (R03084), EC 4.2.1.10
   3-Dehydroquinate (DHQ) <=> H2O + 3-Dehydroshikimate  (cytosol)
   Genes: PF1692
   Evidence: PMID 18931429, 21603259, 24602988
   Note: "archaeal DHQase have shorter helical regions than bacterial orthologs of known structure, based on literature (pmid:18931429)."

11. Phosphoribosyl anthranilate isomerase (PRAI) (R03509), EC 5.3.1.24
   N-(5-Phospho-D-ribosyl)anthranilate <=> 1-(2-Carboxyphenylamino)-1-deoxy-D-ribulose 5-phosphate  (cytosol)
   Genes: PF1707
   Evidence: PMID 23090397

12. Indoleglycerol phosphate synthase (InGPS) (R03508), EC 4.1.1.48
   1-(2-Carboxyphenylamino)-1-deoxy-D-ribulose 5-phosphate <=> H2O + CO2 + Indoleglycerol phosphate (IGP)  (cytosol)
   Genes: PF1711
   Evidence: PMID 30264228
   Note: "Thermal inactivation studies of recombinant PfInGPS at 100 C demonstrated that the protein was highly stable at this temperature with a half-life of 200 min. The half-lives of highly thermostable enzymes from bacteria and archaea are available in literature at 90 C, with the half-life less than 15 min."

13. Tryptophan synthase alpha subunit (TrpA) (R02340), EC 4.2.1.20
   Indoleglycerol phosphate (IGP) <=> Glyceraldehyde 3-phosphate (GAP) + Indole  (cytosol)
   Genes: PF1705
   Evidence: PMID 11118452, 12435500, 24835339
   Note: "a part of multi-step reaction (ec 4.2.1.20, see R02722, R02340+R00674); this part is only catalyzed by alpha subunit."

14. sedoheptulose-7-phosphate:D-glyceraldehyde-3-phosphate glycolaldehyde transferase, Transketolase (TK) (R01641), EC 2.2.1.1
   Glyceraldehyde 3-phosphate (GAP) + Sedoheptulose 7-phosphate <=> alpha-D-Ribose 5-phosphate (R5P) + D-Xylulose 5-phosphate  (cytosol)
   Genes: PF1689 and PF1688
   Evidence: PMID 24600042, 12921536, 24602988
   Note: "TPP-dependent enzyme (see R06863+R06861)"

15. beta-D-Fructose 6-phosphate:D-glyceraldehyde-3-phosphate glycolaldehyde transferase, Transketolase (TK) (R01830_zws), EC 2.2.1.1
   D-Fructose 6-phosphate (F6P) + Glyceraldehyde 3-phosphate (GAP) <=> D-Xylulose 5-phosphate + D-Erythrose 4-phosphate (E4P)  (cytosol)
   Genes: PF1689 and PF1688
   Evidence: PMID 24600042, 12921536, 24602988
   Note: "beta-D-Fructose 6-phosphate (C05345) change to generic D-Fructose 6-phosphate (C00085), to keep consistent as other reactions in the GEM"

16. 3-deoxy-D-arabino-heptulosonate 7-phosphate synthase (DAH7PS) (R01826), EC 2.5.1.54
   H2O + Phosphoenolpyruvate (PEP) + D-Erythrose 4-phosphate (E4P) => Phosphate + 2-Dehydro-3-deoxy-D-arabino-heptonate 7-phosphate (DAH7P)  (cytosol)
   Genes: PF1690
   Evidence: PMID 16142893, 24602988
   Note: "DAH7PS is situated at a critical regulatory checkpoint, at which pathway input can be efficiently modulated to respond to changes in the concentration of pathway outputs."

17. 3-Dehydroquinate synthase type II (DHQS) (R03083), EC 4.2.3.4
   2-Dehydro-3-deoxy-D-arabino-heptonate 7-phosphate (DAH7P) <=> Phosphate + 3-Dehydroquinate (DHQ)  (cytosol)
   Genes: PF1691
   Evidence: PMID 21603259, 24602988